Cardiolipin Biosynthesis CL(10:0/i-13:0/14:0/a-21:0) (PW182334)

Organism: Homo sapiens
Category: Metabolic

Summary:
Cardiolipin (CL) is an important component of the inner mitochondrial membrane where it constitutes about 20% of the total lipid composition. It is essential for the optimal function of numerous enzymes that are involved in mitochondrial energy metabolism (Wikipedia). Cardiolipin biosynthesis occurs mainly in the mitochondria, but there also exists an alternative synthesis route for CDP-diacylglycerol that takes place in the endoplasmic reticulum. This second route may supplement this pathway. All membrane-localized enzymes are coloured dark green in the image. First, dihydroxyacetone phosphate (or glycerone phosphate) from glycolysis is used by the cytosolic enzyme glycerol-3-phosphate dehydrogenase [NAD(+)] to synthesize sn-glycerol 3-phosphate. Second, the mitochondrial outer membrane enzyme glycerol-3-phosphate acyltransferase esterifies an acyl-group to the sn-1 position of sn-glycerol 3-phosphate to form 1-acyl-sn-glycerol 3-phosphate (lysophosphatidic acid or LPA). Third, the enzyme 1-acyl-sn-glycerol-3-phosphate acyltransferase converts LPA into phosphatidic acid (PA or 1,2-diacyl-sn-glycerol 3-phosphate) by esterifying an acyl-group to the sn-2 position of the glycerol backbone. PA is then transferred to the inner mitochondrial membrane to continue cardiolipin synthesis. Fourth, magnesium-dependent phosphatidate cytidylyltransferase catalyzes the conversion of PA into CDP-diacylglycerol. Fifth, CDP-diacylglycerol--glycerol-3-phosphate 3-phosphatidyltransferase synthesizes phosphatidylglycerophosphate (PGP). Sixth, phosphatidylglycerophosphatase and protein-tyrosine phosphatase dephosphorylates PGP to form phosphatidylglycerol (PG). Last, cardiolipin synthase catalyzes the synthesis of cardiolipin by transferring a phosphatidyl group from a second CDP-diacylglycerol to PG. It requires a divalent metal cation cofactor.

Reactions among these elements:
1. Dihydroxyacetone phosphate + NADH => Glycerol 3-phosphate + NAD; catalysed by Glycerol-3-phosphate dehydrogenase [NAD(+)], cytoplasmic (GPD1)
2. Decanoyl-CoA + Glycerol 3-phosphate => Coenzyme A + LysoPA(10:0/0:0); catalysed by Glycerol-3-phosphate acyltransferase (GPAM), glycerol-3-phosphate acyltransferase
3. LysoPA(10:0/0:0) + Isotridecanoyl-CoA => Coenzyme A + PA(10:0/i-13:0); catalysed by 1-Acyl-sn-glycerol-3-phosphate acyltransferase epsilon

Proteins:
Glycerol-3-phosphate dehydrogenase [NAD(+)], cytoplasmic (GPD1, P21695); 1-Acyl-sn-glycerol-3-phosphate acyltransferase epsilon (AGPAT5, Q9NUQ2); Phosphatidate cytidylyltransferase 2 (CDS2, O95674); CDP-diacylglycerol--glycerol-3-phosphate 3-phosphatidyltransferase, mitochondrial (PGS1, Q32NB8); Phosphatidylglycerophosphatase and protein-tyrosine phosphatase 1 (PTPMT1, Q8WUK0); Cardiolipin synthase (CRLS1, Q9UJA2); Glycerol-3-phosphate acyltransferase

Genes in the diagram:
GPAM

Metabolites:
Coenzyme A; Cytidine monophosphate; Cytidine triphosphate; Decanoyl-CoA; Dihydroxyacetone phosphate; Glycerol 3-phosphate; Hydrogen Ion; Isotridecanoyl-CoA; LysoPA(10:0/0:0); NAD; NADH; PA(10:0/i-13:0); PG(16:0/16:0); Phosphate; Pyrophosphate; Water

References:
PMID 16678169, PMID 21173190, PMID 22409430, PMID 16460752